Path2Models BMID000000142057: Zeatin biosynthesis
Organism: Propionibacterium acnes 6609
1 reaction and 1 gene.
The model assigns no subsystems; reactions are grouped by the KEGG pathway of their KEGG reaction, so a group may be only a fragment of its pathway. Arrows are two-way because the pipeline did not curate directions.

- Dimethylallyl diphosphate + polynucleotide ⇌ diphosphate(3-) + tRNA containing 6-isopentenyladenosine in the intracellular. delta2-isopentenyl-diphosphate:tRNA isopentenyltransferase (EC 2.5.1.75, 2.5.1.8), encoded by TIB1ST10_05230.